Terpenoid backbone biosynthesis in Eggerthella lenta
Subsystem of 84112.3 (emmamglass/PATHGENN), a genome-scale metabolic model of Eggerthella lenta. It holds 13 reactions and 11 genes.
The model file names no subsystems; reactions are grouped by the subsystem or pathway that their identifiers have in BiGG, VMH, KEGG or MetaCyc, so a group may be only a fragment of its pathway.
Gene identifiers with a prefix, such as ele:Elen_2469, appear to be sequence matches in KEGG and can belong to other species.

1. 1-Deoxy-D-xylulose-5-phosphate isomeroreductase (rxn19646_c), EC 1.1.1.267
   2-C-methyl-D-erythritol4-phosphate + NADP ⇌ 1-deoxy-D-xylulose5-phosphate + NADPH + H+  (cytosol)
   Genes: ele:Elen_2469

2. (E)-4-hydroxy-3-methylbut-2-en-1-yl-diphosphate:oxidized ferredoxin (rxn32619_c), EC 1.17.7.1
   2-C-methyl-D-erythritol2-4-cyclodiphosphate + 2 H+ + 2 Reducedferredoxin ⇌ 1-Hydroxy-2-methyl-2-butenyl 4-diphosphate + H2O + 2 Oxidizedferredoxin  (cytosol)
   Genes: ele:Elen_2465 or azz:DEW08_08080

3. (E)-4-hydroxy-3-methylbut-2-en-1-yl diphosphate reductase (rxn26481_c), EC 1.17.1.2
   NADH + H+ + 1-Hydroxy-2-methyl-2-butenyl 4-diphosphate → H2O + NAD + DMAPP  (cytosol)
   Genes: ele:Elen_1335 or mtho:MOTHE_c13140

4. (2E,6E)-farnesyl diphosphate synthetase (rxn38135_c), EC 2.5.1.1
   DMAPP + Isopentenyldiphosphate → PPi + H+ + Geranyldiphosphate  (cytosol)
   Genes: ele:Elen_0577

5. (2E,6E)-farnesyl diphosphate synthase (rxn38104_c), EC 2.5.1.10
   Geranyldiphosphate + Isopentenyldiphosphate → Farnesyldiphosphate + PPi + H+  (cytosol)
   Genes: ele:Elen_0577

6. Trans,Trans-Farnesyl-Diphosphate:Isopentenyl-Diphosphate Farnesyltranstransferase (rxn38099_c), EC 2.5.1.29
   Isopentenyldiphosphate + Farnesyldiphosphate → Geranylgeranyl diphosphate + PPi + H+  (cytosol)
   Genes: ele:Elen_0577

7. Heppp Synthase (rxn29019_c), EC 2.5.1.30
   4 Isopentenyldiphosphate + Farnesyldiphosphate → all-trans-Heptaprenyl diphosphate + 4 PPi + 4 H+  (cytosol)
   Genes: ele:Elen_0691 or sth:STH903

8. (E)-4-hydroxy-3-methylbut-2-en-1-yl diphosphate reductase (rxn19956_c), EC 1.17.1.2
   NADPH + H+ + 1-Hydroxy-2-methyl-2-butenyl 4-diphosphate → H2O + NADP + Isopentenyldiphosphate  (cytosol)
   Genes: ele:Elen_1335 or mtho:MOTHE_c13140

9. Di-Trans,Poly-Cis-Decaprenyl-Diphosphate:Isopentenyl-Diphosphate (rxn32376_c), EC 2.5.1.31
   7 Isopentenyldiphosphate + trans,trans,cis-Geranylgeranyl diphosphate → Bactoprenyl diphosphate + 7 PPi + 7 H+  (cytosol)
   Genes: ele:Elen_2471

10. Isopentenyl Phosphate Kinase (rxn20839_c), EC 2.7.4.-, 2.7.4.26
   ATP + H+ + Isopentenyl phosphate ⇌ ADP + Isopentenyldiphosphate  (cytosol)

11. Cdp-Me Kinase (rxn27525_c), EC 2.7.1.148
   4--cytidine5-diphospho-2-C-methyl-D-erythritol + ATP ⇌ 2-phospho-4--cytidine5-diphospho-2-C-methyl-D-erythritol + ADP + H+  (cytosol)
   Genes: ele:Elen_0089

12. 2-C-methyl-D-erythritol 2,4-cyclodiphosphate synthase (rxn28646_c), EC 4.6.1.12
   CMP + 2-C-methyl-D-erythritol2-4-cyclodiphosphate → 2-phospho-4--cytidine5-diphospho-2-C-methyl-D-erythritol  (cytosol)
   Genes: ele:Elen_2234

13. (R)-Mevalonate:NADP+ oxidoreductase (CoA acylating) (rxn01501_c), EC 1.1.1.34
   Mevalonic acid + 2 NADP + CoA ⇌ HMG-CoA + 2 NADPH + 2 H+  (cytosol)